Organism: Escherichia coli
Category: Metabolic

## Description
Phospholipids are membrane components in E. coli. The major phospholipids of E. coli are phosphatidylethanolamine, phosphatidylglycerol and cardiolipin. All phospholipids contain sn-glycerol-3-phosphate esterified with fatty acids at the sn-1 and sn-2 positions. The reaction starts from a glycerone phosphate (dihydroxyacetone phosphate) produced in glycolysis. The glycerone phosphate is transformed to a sn-glycerol 3-phosphate (glycerol 3 phosphate) by NADPH driven glycerol-3-phosphate dehydrogenase. Sn-glycerol 3-phosphate is transformed to a 1-acyl-sn-glycerol 3-phosphate(1-oleyl-2-lyso-phosphatidate , 1-palmitoylglycerol 3-phosphate , 1-stearoyl-sn-glycerol 3-phosphate). This can be achieve by a sn-glycerol-3-phosphate 1-0-acyltransferase that interacts either with a long-chain acyl-CoA or with an acyl-[acp]. The 1-acyl-sn-glycerol 3-phosphate is transformed into a 1,2-diacyl-sn-glycerol 3-phosphate through a 1-acylglycerol-3-phosphate O-acyltransferase. This compound is then converted into a CPD-diacylglycerol through a CTP (phosphatidate cytididyltransferase. CPD-diacylglycerol can be transformed either to a L-1-phosphatidylserine or a L-1-phosphatidylglycerol-phosphate through a phosphatidylserine synthase or a phosphatidylglycerophosphate synthase respectively. The L-1-phosphatidylserine transforms into L-1-phosphatidylethanolamine through a phosphatidylserine decarboxylase, o the other hand L-1-phosphatidylglycerol-phosphate gets transformed into a L-1-phosphatidyl-glycerol through a phosphatidylglycerophosphatase. These 2 products combines produce a cardiolipin and a ethanolamine. The L-1 phosphatidyl-glycerol can also interact with cardiolipin synthase resulting in a glycerol and a cardiolipin.

## Proteins
Glycerol-3-phosphate dehydrogenase [NAD(P)+] (gpsA, P0A6S7); Glycerol-3-phosphate acyltransferase (plsB, P0A7A7); 1-acyl-sn-glycerol-3-phosphate acyltransferase (plsC, P26647); Phosphatidate cytidylyltransferase (cdsA, P0ABG1); CDP-diacylglycerol--serine O-phosphatidyltransferase (pssA, P23830); Phosphatidylserine decarboxylase proenzyme (psd, P0A8K1); CDP-diacylglycerol--glycerol-3-phosphate 3-phosphatidyltransferase (pgsA, P0ABF8); Phosphatidylglycerophosphatase B (pgpB, P0A924); Phosphatidylglycerophosphatase A (pgpA, P18200); Cardiolipin synthase C (clsC, P75919)

## Metabolites
Carbon dioxide; CDP-DG(22:1(9Z)/23:1(11Z)); Coenzyme A; Cytidine monophosphate; Cytidine triphosphate; DG(22:1(9Z)/23:1(11Z)/0:0); Dihydroxyacetone phosphate; Ethanolamine; Glycerol 3-phosphate; Hydrogen Ion; L-Serine; NADP; NADPH; PG(22:1(9Z)/23:1(11Z)); PGP(22:1(9Z)/23:1(11Z)); Phosphate; Pyrophosphate; Water

## Reactions among these elements
1. Dihydroxyacetone phosphate + Hydrogen Ion + NADPH => NADP + Glycerol 3-phosphate; enzyme: glycerol-3-phosphate dehydrogenase (aerobic) (gpsA)

## References
PMID 26443744

Pathway: Phospholipid Biosynthesis CL(22:1(9Z)/23:1(11Z)/22:1(9Z)/23:1(11Z)) (PW755358)